Arginine and proline metabolism - Rhodococcus sp. JVH1
KEGG pathway rhoj00330
Organism: Rhodococcus sp. JVH1 (Prokaryotes > Bacteria > Actinomycetota > Rhodococcus)
Genes are placed on KEGG's reference pathway by orthology. The organism may not use every step.
Only part of this genome's gene assignments is listed here.
Class: Metabolism > Amino acid metabolism

Proline biosynthesis, glutamate => proline (module M00015, complete in this genome)
(1) L-Glutamate => L-Glutamyl 5-phosphate. ATP + L-Glutamate <=> ADP + L-Glutamyl 5-phosphate (R00239, EC 2.7.2.11). Catalysed by glutamate 5-kinase: proB (JVH1_30800).
(2) L-Glutamyl 5-phosphate => L-Glutamate 5-semialdehyde. L-Glutamate 5-semialdehyde + Orthophosphate + NADP+ <=> L-Glutamyl 5-phosphate + NADPH + H+ (R03313, EC 1.2.1.41). Catalysed by glutamate-5-semialdehyde dehydrogenase: JVH1_30850.
(3) L-Glutamate 5-semialdehyde <=> (S)-1-Pyrroline-5-carboxylate. L-Glutamate 5-semialdehyde <=> (S)-1-Pyrroline-5-carboxylate + H2O (R03314). Non-enzymatic.
(4) (S)-1-Pyrroline-5-carboxylate <=> L-Proline. L-Proline + NADP+ <=> (S)-1-Pyrroline-5-carboxylate + NADPH + H+ (R01251, EC 1.5.1.2). Catalysed by pyrroline-5-carboxylate reductase: proC (JVH1_26975).

Proline metabolism (module M00972, complete in this genome)
(1) L-Ornithine <=> L-Glutamate 5-semialdehyde. L-Ornithine + 2-Oxoglutarate <=> L-Glutamate 5-semialdehyde + L-Glutamate (R00667, EC 2.6.1.13). Catalysed by ornithine--oxo-acid transaminase: rocD (JVH1_05480).
(2) L-Glutamate 5-semialdehyde <=> (S)-1-Pyrroline-5-carboxylate. L-Glutamate 5-semialdehyde <=> (S)-1-Pyrroline-5-carboxylate + H2O (R03314). Non-enzymatic.
(3) (S)-1-Pyrroline-5-carboxylate <=> L-Proline. L-Proline + NAD+ <=> (S)-1-Pyrroline-5-carboxylate + NADH + H+ (R01248, EC 1.5.1.2). Catalysed by pyrroline-5-carboxylate reductase: proC. Alternatively: Reaction R01251 (proC), as in step 4 of module M00015.
(4) L-Proline => (S)-1-Pyrroline-5-carboxylate. Reaction R01253.

GABA biosynthesis, eukaryotes, putrescine => GABA (module M00135, partly present)
(1) Putrescine => N-Acetylputrescine. Reaction R01156.
(2) N-Acetylputrescine => N4-Acetylaminobutanal. N-Acetylputrescine + H2O + Oxygen <=> N4-Acetylaminobutanal + Ammonia + Hydrogen peroxide (R04025, EC 1.4.3.4). Catalysed by monoamine oxidase: JVH1_28490.
(3) N4-Acetylaminobutanal => 4-Acetamidobutanoate. N4-Acetylaminobutanal + NAD+ + H2O <=> 4-Acetamidobutanoate + NADH + H+ (R05050, EC 1.2.1.3). Catalysed by aldehyde dehydrogenase (NAD+): JVH1_10395.
(4) 4-Acetamidobutanoate => 4-Aminobutanoate. Reaction R01987.

Further reactions
  S-Adenosylmethioninamine + Putrescine => Spermidine. S-Adenosylmethioninamine + Putrescine <=> 5'-Methylthioadenosine + Spermidine (R01920, EC 2.5.1.16). Catalysed by spermidine synthase: JVH1_25720.
  gamma-L-Glutamylputrescine => gamma-Glutamyl-gamma-aminobutyraldehyde. gamma-L-Glutamylputrescine + H2O + Oxygen <=> gamma-Glutamyl-gamma-aminobutyraldehyde + Ammonia + Hydrogen peroxide (R07415, EC 1.4.3.-). Catalysed by gamma-glutamylputrescine oxidase: JVH1_20890.
  L-Glutamate 5-semialdehyde => L-Glutamate. L-Glutamate 5-semialdehyde + NADP+ + H2O <=> L-Glutamate + NADPH + H+ (R13148, EC 1.2.1.88). Catalysed by 1-pyrroline-5-carboxylate dehydrogenase: pruA (JVH1_06575), pruA (JVH1_35760).
  L-Arginine => L-Ornithine. L-Arginine + 2 H2O <=> L-Ornithine + CO2 + 2 Ammonia (R13308, EC 3.5.3.27). Catalysed by arginine dihydrolase: ddaH (JVH1_05485).
  N(omega)-Hydroxyarginine => Nitric oxide. 2 N(omega)-Hydroxyarginine + Reduced flavodoxin + 2 Oxygen <=> 2 L-Citrulline + 2 Nitric oxide + Oxidized flavodoxin + 2 H2O (R11713, EC 1.14.14.47). Catalysed by nitric-oxide synthase, bacterial: JVH1_23550.
  4-Guanidinobutanamide => 4-Guanidinobutanoate. 4-Guanidinobutanamide + H2O <=> 4-Guanidinobutanoate + Ammonia (R03180, EC 3.5.1.4). Catalysed by amidase: JVH1_06190, JVH1_19545.
  L-Arginine => N(omega)-Hydroxyarginine. 2 L-Arginine + 2 Reduced flavodoxin + 2 Oxygen <=> 2 N(omega)-Hydroxyarginine + 2 Oxidized flavodoxin + 2 H2O (R11712, EC 1.14.14.47). Catalysed by nitric-oxide synthase, bacterial: JVH1_23550.
  Putrescine => 4-Aminobutyraldehyde. Putrescine + Oxygen + H2O <=> 4-Aminobutyraldehyde + Ammonia + Hydrogen peroxide (R01151, EC 1.4.3.10). Catalysed by putrescine oxidase: JVH1_08300.
  4-Aminobutyraldehyde => 4-Aminobutanoate. 4-Aminobutyraldehyde + NADP+ + H2O <=> 4-Aminobutanoate + NADPH + H+ (R01986, EC 1.2.1.3). Catalysed by aldehyde dehydrogenase (NAD+): JVH1_10395.
  4-Aminobutyraldehyde => 4-Aminobutanoate. 4-Aminobutyraldehyde + NAD+ + H2O <=> 4-Aminobutanoate + NADH + H+ (R02549, EC 1.2.1.19, 1.2.1.3). Catalysed by aldehyde dehydrogenase (NAD+): JVH1_10395; aminobutyraldehyde dehydrogenase: JVH1_39625.
  Creatinine => N-Methylhydantoin. Creatinine + H2O <=> N-Methylhydantoin + Ammonia (R02922, EC 3.5.4.21). Catalysed by cytosine/creatinine deaminase: JVH1_10550.
  N-Methylhydantoin <=> N-Carbamoylsarcosine. ATP + N-Methylhydantoin + 2 H2O <=> ADP + Orthophosphate + N-Carbamoylsarcosine (R03187, EC 3.5.2.14). Catalysed by N-methylhydantoinase A: JVH1_19590.
  L-Glutamate 5-semialdehyde => L-Glutamate. L-Glutamate 5-semialdehyde + NAD+ + H2O <=> L-Glutamate + NADH + H+ (R00245, EC 1.2.1.88). Catalysed by 1-pyrroline-5-carboxylate dehydrogenase: pruA.
  (S)-1-Pyrroline-5-carboxylate => L-Glutamate. (S)-1-Pyrroline-5-carboxylate + NAD+ + 2 H2O <=> L-Glutamate + NADH + H+ (R00707, EC 1.2.1.88). Catalysed by 1-pyrroline-5-carboxylate dehydrogenase: pruA.
  L-1-Pyrroline-3-hydroxy-5-carboxylate => Hydroxyproline. Hydroxyproline + NAD+ <=> L-1-Pyrroline-3-hydroxy-5-carboxylate + NADH + H+ (R03291, EC 1.5.1.2). Catalysed by pyrroline-5-carboxylate reductase: proC.
  L-1-Pyrroline-3-hydroxy-5-carboxylate => Hydroxyproline. Hydroxyproline + NADP+ <=> L-1-Pyrroline-3-hydroxy-5-carboxylate + NADPH + H+ (R03293, EC 1.5.1.2). Catalysed by pyrroline-5-carboxylate reductase: proC.
  L-4-Hydroxyglutamate semialdehyde => L-erythro-4-Hydroxyglutamate. L-erythro-4-Hydroxyglutamate + NADH + H+ <=> L-4-Hydroxyglutamate semialdehyde + NAD+ + H2O (R05051, EC 1.2.1.88). Catalysed by 1-pyrroline-5-carboxylate dehydrogenase: pruA.
  L-1-Pyrroline-3-hydroxy-5-carboxylate => L-erythro-4-Hydroxyglutamate. L-1-Pyrroline-3-hydroxy-5-carboxylate + NAD+ + 2 H2O <=> L-erythro-4-Hydroxyglutamate + NADH + H+ (R04444, EC 1.2.1.88). Catalysed by 1-pyrroline-5-carboxylate dehydrogenase: pruA.
  L-1-Pyrroline-3-hydroxy-5-carboxylate => L-erythro-4-Hydroxyglutamate. L-1-Pyrroline-3-hydroxy-5-carboxylate + NADP+ + 2 H2O <=> L-erythro-4-Hydroxyglutamate + NADPH + H+ (R04445, EC 1.2.1.88). Catalysed by 1-pyrroline-5-carboxylate dehydrogenase: pruA.
  L-Proline <=> D-Proline (R01255, EC 5.1.1.4). Catalysed by proline racemase: JVH1_13505.
  Peptide => L-Proline. Peptide + H2O <=> L-Proline + Peptide (R00135, EC 3.4.11.5). Catalysed by proline iminopeptidase: pip (JVH1_19425), pip (JVH1_31870).

Other genes on the map
  speB (JVH1_19395): guanidinobutyrase / D-arginase [K25365; EC 3.5.3.7, 3.5.3.10]

Modules complete in this genome
  Proline biosynthesis, glutamate => proline (M00015)
  Proline metabolism (M00972)
